# Proteasome - Arthrobacter sp. 24S4-2
KEGG pathway artz03050
Organism: Arthrobacter sp. 24S4-2 (Prokaryotes > Bacteria > Actinomycetota > Arthrobacter)
Projected from a reference pathway through KEGG orthologs, so not all of it need apply to this organism.
Only part of this genome's gene assignments is listed here.
Class: Genetic Information Processing > Folding, sorting and degradation

The proteasome is a protein-destroying apparatus involved in many essential cellular functions, such as regulation of cell cycle, cell differentiation, signal transduction pathways, antigen processing for appropriate immune responses, stress signaling, inflammatory responses, and apoptosis. It is capable of degrading a variety of cellular proteins in a rapid and timely fashion and most substrate proteins are modified by ubiquitin before their degradation by the proteasome. The proteasome is a large protein complex consisting of a proteolytic core called the 20S particle and ancillary factors that regulate its activity in various ways. The most common form is the 26S proteasome containing one 20S core particle and two 19S regulatory particles that enable the proteasome to degrade ubiquitinated proteins by an ATP-dependent mechanism. Another form is the immunoproteasome containing two 11S regulatory particles, PA28 alpha and PA28 beta, which are induced by interferon gamma under the conditions of intensified immune response. Other regulatory particles include PA28 gamma and PA200. Although PA28 gamma also belongs to a family of activators of the 20S proteasome, it is localized within the nucleus and forms a homoheptamer. PA28 gamma has been implicated in the regulation of cell cycle progression and apoptosis. PA200 has been identified as a large nuclear protein that stimulates proteasomal hydrolysis of peptides.

Genes:
- prcA (FCN77_14245): (GenBank) proteasome subunit alpha [K03432; EC 3.4.25.1]
- prcB (FCN77_14240): (GenBank) proteasome subunit beta [K03433; EC 3.4.25.1]
- arc (FCN77_14225): proteasome-associated ATPase [K13527]
